One subsystem of AGORA2 Acinetobacter baumannii SDF, a genome-scale metabolic model of Acinetobacter baumannii SDF, version 2.01: 11 reactions and 26 genes.

1. Acetyl Coenzyme A C-Acetyltransferase, EC 2.3.1.9
   2 Acetyl-CoA ⇌ Acetoacetyl-CoA + Coenzyme A  (cytosol)
   Genes: (Acinetobacter_baumannii_SDF__.RAST.CDS.561 or Acinetobacter_baumannii_SDF__.RAST.CDS.1463 or Acinetobacter_baumannii_SDF__.RAST.CDS.3100 or Acinetobacter_baumannii_SDF__.RAST.CDS.2139 or Acinetobacter_baumannii_SDF__.RAST.CDS.550) or (Acinetobacter_baumannii_SDF__.RAST.CDS.1926 or Acinetobacter_baumannii_SDF__.RAST.CDS.550 or Acinetobacter_baumannii_SDF__.RAST.CDS.1949 or Acinetobacter_baumannii_SDF__.RAST.CDS.2139 or Acinetobacter_baumannii_SDF__.RAST.CDS.3100 or Acinetobacter_baumannii_SDF__.RAST.CDS.1463 or Acinetobacter_baumannii_SDF__.RAST.CDS.561)
   Rhea 21039; KEGG R00238; MetaNetX MNXR95194

2. anthranilate synthase, EC 4.1.3.27
   chorismate + L-glutamine → anthranilate + L-glutamate + proton + Pyruvate  (cytosol)
   Genes: 509170.6.1137_2.peg or 509170.6.3073_1.peg or 509170.6.3074_1.peg or 509170.6.3151_2.peg or 509170.6.3152_1.peg
   MetaNetX MNXR32743

3. anthranilate phosphoribosyltransferase, EC 2.4.2.18
   anthranilate + 5-Phospho-alpha-D-ribose 1-diphosphate → Diphosphate + N-(5-Phospho-D-ribosyl)anthranilate  (cytosol)
   Genes: 509170.6.1132_5.peg
   MetaNetX MNXR68365

4. phosphoribosylanthranilate isomerase, EC 5.3.1.24
   N-(5-Phospho-D-ribosyl)anthranilate ⇌ 1-(2-Carboxyphenylamino)-1-deoxy-D-ribulose 5-phosphate  (cytosol)
   Genes: 509170.6.573_6.peg
   MetaNetX MNXR4422

5. indole-3-glycerol-phosphate synthase, EC 4.1.1.48
   1-(2-Carboxyphenylamino)-1-deoxy-D-ribulose 5-phosphate + proton → C-(3-Indolyl)-glycerol 3-phosphate + Carbon dioxide + Water  (cytosol)
   Genes: 509170.6.1131_9.peg
   MetaNetX MNXR3091

6. tryptophan synthase (indoleglycerol phosphate), EC 4.2.1.20
   C-(3-Indolyl)-glycerol 3-phosphate + L-serine → Glyceraldehyde 3-phosphate + Water + L-tryptophan  (cytosol)
   Genes: 509170.6.574_11.peg or 509170.6.580_10.peg
   MetaNetX MNXR7565

7. (1S,2R)-1-C-(indol-3-yl)glycerol 3-phosphate, EC 4.2.1.20
   C-(3-Indolyl)-glycerol 3-phosphate ⇌ Glyceraldehyde 3-phosphate + Indole  (cytosol)
   Genes: Acinetobacter_baumannii_SDF__.RAST.CDS.526 and Acinetobacter_baumannii_SDF__.RAST.CDS.532
   MetaNetX MNXR9546

8. tryptophan synthase (indole), EC 4.2.1.122, 4.2.1.20
   Indole + L-serine → Water + L-tryptophan  (cytosol)
   Genes: Acinetobacter_baumannii_SDF__.RAST.CDS.526 and Acinetobacter_baumannii_SDF__.RAST.CDS.532

9. anthranilate synthase 2, EC 4.1.3.27
   chorismate + Ammonium → anthranilate + Water + proton + Pyruvate  (cytosol)
   Genes: (Acinetobacter_baumannii_SDF__.RAST.CDS.3130 or Acinetobacter_baumannii_SDF__.RAST.CDS.3212 or Acinetobacter_baumannii_SDF__.RAST.CDS.3129) and (Acinetobacter_baumannii_SDF__.RAST.CDS.1108 or Acinetobacter_baumannii_SDF__.RAST.CDS.3211)
   MetaNetX MNXR81688

10. N-Formyl-L-Kynurenine Amidohydrolase, EC 3.5.1.9
   N-formyl-L-kynurenine + Water → L-kynurenine + Formate + proton  (cytosol)
   Genes: Acinetobacter_baumannii_SDF__.RAST.CDS.1637
   Rhea 13012; KEGG R01959; MetaNetX MNXR99596

11. 3-Hydroxy-L-Kynurenine Hydrolase, EC 3.7.1.3
   Water + 3-hydroxy-L-kynurenine → 3-hydroxyanthranilate + L-alanine  (cytosol)
   Genes: Acinetobacter_baumannii_SDF__.RAST.CDS.1635
   Rhea 25146; KEGG R02668; MetaNetX MNXR100656

Genes: Acinetobacter_baumannii_SDF__.RAST.CDS.561, Acinetobacter_baumannii_SDF__.RAST.CDS.1463, Acinetobacter_baumannii_SDF__.RAST.CDS.3100, Acinetobacter_baumannii_SDF__.RAST.CDS.2139, Acinetobacter_baumannii_SDF__.RAST.CDS.550, Acinetobacter_baumannii_SDF__.RAST.CDS.1926, Acinetobacter_baumannii_SDF__.RAST.CDS.1949, 509170.6.1132_5.peg, 509170.6.1137_2.peg, 509170.6.3073_1.peg, 509170.6.3074_1.peg, 509170.6.3151_2.peg, 509170.6.3152_1.peg, Acinetobacter_baumannii_SDF__.RAST.CDS.3130, Acinetobacter_baumannii_SDF__.RAST.CDS.3212, Acinetobacter_baumannii_SDF__.RAST.CDS.3129, Acinetobacter_baumannii_SDF__.RAST.CDS.1108, Acinetobacter_baumannii_SDF__.RAST.CDS.3211, Acinetobacter_baumannii_SDF__.RAST.CDS.1637, Acinetobacter_baumannii_SDF__.RAST.CDS.1635, 509170.6.1131_9.peg, 509170.6.573_6.peg, 509170.6.574_11.peg, 509170.6.580_10.peg, Acinetobacter_baumannii_SDF__.RAST.CDS.526, Acinetobacter_baumannii_SDF__.RAST.CDS.532

Subsystem: Tryptophan metabolism